A KEGG organism pathway
Organism: Erwinia amylovora CFBP1430 (Prokaryotes > Bacteria > Enterobacteria > Erwinia)
The steps and any description are KEGG's general ones. This genome's genes are matched to them by orthology.

[Reaction sequence 1]
Step 1: D-Glyceraldehyde 3-phosphate + Pyruvate <=> 1-Deoxy-D-xylulose 5-phosphate. Pyruvate + D-Glyceraldehyde 3-phosphate <=> 1-Deoxy-D-xylulose 5-phosphate + CO2 (R05636, EC 2.2.1.7). Catalysed by 1-deoxy-D-xylulose-5-phosphate synthase: dxs (EAMY_0964).
Step 2: 1-Deoxy-D-xylulose 5-phosphate => 2-C-Methyl-D-erythritol 4-phosphate. 2-C-Methyl-D-erythritol 4-phosphate + NADP+ <=> 1-Deoxy-D-xylulose 5-phosphate + NADPH + H+ (R05688, EC 1.1.1.267). Catalysed by 1-deoxy-D-xylulose-5-phosphate reductoisomerase: ispC (EAMY_2755).
Step 3: 2-C-Methyl-D-erythritol 4-phosphate => 4-(Cytidine 5'-diphospho)-2-C-methyl-D-erythritol. 2-C-Methyl-D-erythritol 4-phosphate + CTP <=> 4-(Cytidine 5'-diphospho)-2-C-methyl-D-erythritol + Diphosphate (R05633, EC 2.7.7.60). Catalysed by 2-C-methyl-D-erythritol 4-phosphate cytidylyltransferase: ispD (EAMY_0759).
Step 4: 4-(Cytidine 5'-diphospho)-2-C-methyl-D-erythritol => 2-Phospho-4-(cytidine 5'-diphospho)-2-C-methyl-D-erythritol. 4-(Cytidine 5'-diphospho)-2-C-methyl-D-erythritol + ATP <=> 2-Phospho-4-(cytidine 5'-diphospho)-2-C-methyl-D-erythritol + ADP (R05634, EC 2.7.1.148). Catalysed by 4-diphosphocytidyl-2-C-methyl-D-erythritol kinase: ispE (EAMY_1604).
Step 5: 2-Phospho-4-(cytidine 5'-diphospho)-2-C-methyl-D-erythritol => 2-C-Methyl-D-erythritol 2,4-cyclodiphosphate. 2-Phospho-4-(cytidine 5'-diphospho)-2-C-methyl-D-erythritol <=> 2-C-Methyl-D-erythritol 2,4-cyclodiphosphate + CMP (R05637, EC 4.6.1.12). Catalysed by 2-C-methyl-D-erythritol 2,4-cyclodiphosphate synthase: ispF (EAMY_0760).
Step 6: 2-C-Methyl-D-erythritol 2,4-cyclodiphosphate => 1-Hydroxy-2-methyl-2-butenyl 4-diphosphate. 2-C-Methyl-D-erythritol 2,4-cyclodiphosphate + 2 Reduced ferredoxin <=> 1-Hydroxy-2-methyl-2-butenyl 4-diphosphate + H2O + 2 Oxidized ferredoxin (R08689, EC 1.17.7.1). Catalysed by (E)-4-hydroxy-3-methylbut-2-enyl-diphosphate synthase: ispG (EAMY_2579). Alternatively: 1-Hydroxy-2-methyl-2-butenyl 4-diphosphate + H2O + Oxidized flavodoxin <=> 2-C-Methyl-D-erythritol 2,4-cyclodiphosphate + Reduced flavodoxin (R10859, EC 1.17.7.3). Catalysed by (E)-4-hydroxy-3-methylbut-2-enyl-diphosphate synthase: ispG.
Step 7: 1-Hydroxy-2-methyl-2-butenyl 4-diphosphate => Isopentenyl diphosphate. 1-Hydroxy-2-methyl-2-butenyl 4-diphosphate + 2 Reduced ferredoxin + 2 H+ <=> Isopentenyl diphosphate + 2 Oxidized ferredoxin + H2O (R05884, EC 1.17.7.4). Catalysed by 4-hydroxy-3-methylbut-2-en-1-yl diphosphate reductase: ispH (EAMY_2934).
Step 8: Isopentenyl diphosphate <=> Dimethylallyl diphosphate (R01123, EC 5.3.3.2). Catalysed by isopentenyl-diphosphate Delta-isomerase: mvaD (EAMY_1238).

[Reaction sequence 2 (genes listed for only part of it)]
Step 1: Dimethylallyl diphosphate + Isopentenyl diphosphate => Geranyl diphosphate. Dimethylallyl diphosphate + Isopentenyl diphosphate <=> Diphosphate + Geranyl diphosphate (R01658, EC 2.5.1.1). Catalysed by farnesyl diphosphate synthase: ispA (EAMY_0965).
Step 2: Geranyl diphosphate + Isopentenyl diphosphate => trans,trans-Farnesyl diphosphate. Geranyl diphosphate + Isopentenyl diphosphate <=> Diphosphate + trans,trans-Farnesyl diphosphate (R02003, EC 2.5.1.10). Catalysed by farnesyl diphosphate synthase: ispA.
Step 3: trans,trans-Farnesyl diphosphate + Isopentenyl diphosphate => Geranylgeranyl diphosphate. Reaction R02061. No gene is listed for this step.

[Further reactions]
* Acetyl-CoA <=> Acetoacetyl-CoA. 2 Acetyl-CoA <=> CoA + Acetoacetyl-CoA (R00238, EC 2.3.1.9). Catalysed by acetyl-CoA C-acetyltransferase: vraB (EAMY_2827).
* trans-Anhydromevalonate 5-phosphate => Isopentenyl phosphate. trans-Anhydromevalonate 5-phosphate <=> Isopentenyl phosphate + CO2 (R12895, EC 4.1.1.126). Catalysed by flavin prenyltransferase: ubiX (EAMY_2403).
* 1-Hydroxy-2-methyl-2-butenyl 4-diphosphate => Dimethylallyl diphosphate. Dimethylallyl diphosphate + 2 Oxidized ferredoxin + H2O <=> 1-Hydroxy-2-methyl-2-butenyl 4-diphosphate + 2 Reduced ferredoxin + 2 H+ (R08210, EC 1.17.7.4). Catalysed by 4-hydroxy-3-methylbut-2-en-1-yl diphosphate reductase: ispH.
* trans,trans-Farnesyl diphosphate => di-trans,poly-cis-Undecaprenyl diphosphate. trans,trans-Farnesyl diphosphate + 8 Isopentenyl diphosphate <=> di-trans,poly-cis-Undecaprenyl diphosphate + 8 Diphosphate (R06447, EC 2.5.1.31). Catalysed by undecaprenyl diphosphate synthase: uppS (EAMY_2754).
* trans,trans-Farnesyl diphosphate => all-trans-Octaprenyl diphosphate. trans,trans-Farnesyl diphosphate + 5 Isopentenyl diphosphate <=> all-trans-Octaprenyl diphosphate + 5 Diphosphate (R09248, EC 2.5.1.90). Catalysed by octaprenyl-diphosphate synthase: ispB (EAMY_0331).

The pathway described above: Terpenoid backbone biosynthesis - Erwinia amylovora CFBP1430
KEGG pathway eam00900
Class: Metabolism > Metabolism of terpenoids and polyketides

[Modules complete in this genome]
* C10-C20 isoprenoid biosynthesis, bacteria (M00364)
* C5 isoprenoid biosynthesis, non-mevalonate pathway (M00096)
